Glycine, serine and threonine metabolism in Homo sapiens
Subsystem of blankName (saracardoso/Metabolic_Models), a genome-scale metabolic model of Homo sapiens. It holds 63 reactions and 50 genes.

1. MAR00457, EC 2.7.1.31
   ATP + glycerate → 3-phospho-D-glycerate + ADP + H+  (cytosol)
   Genes: GLYCTK
   Evidence: PMID 16753811, 216417, 2537226, 6252205 Closed in the default model.

2. MAR03839, EC 1.1.1.95
   3-phospho-D-glycerate + NAD+ → 3-phosphonooxypyruvate + H+ + NADH  (cytosol)
   Genes: PHGDH or UBAC2
   Evidence: PMID 14645240 Closed in the default model.

3. MAR03841, EC 2.6.1.52
   3-phosphonooxypyruvate + glutamate → 3-phosphoserine + AKG  (cytosol)
   Genes: PSAT1
   Evidence: PMID 12633500, 6089514 Closed in the default model.

4. MAR03843, EC 3.1.3.3
   3-phosphoserine + H2O → Pi + serine  (cytosol)
   Genes: VPS29 or PSPH
   Evidence: PMID 4307821 Closed in the default model.

5. MAR03845, EC 2.1.2.1
   serine + THF → 5,10-methylene-THF + glycine + H2O  (cytosol)
   Genes: SHMT1
   Evidence: PMID 10762066, 6821365, 8505317 Closed in the default model.

6. MAR03901, EC 2.1.1.20
   glycine + SAM → H+ + SAH + sarcosine  (cytosol)
   Genes: GNMT
   Evidence: PMID 9597750 Closed in the default model.

7. MAR04700, EC 1.5.8.4
   formaldehyde + H+ + NADPH + sarcosine ⇌ dimethylglycine + H2O + NADP+  (cytosol)
   Genes: PDPR or DMGDH

8. MAR04582, EC 2.1.4.1
   arginine + glycine → guanidinoacetate + ornithine  (cytosol)
   Genes: GATM
   Evidence: PMID 15465786, 9148748 Closed in the default model.

9. Formation of Hexanoyl-Glycine, EC 2.3.1.13
   glycine + hexanoyl-CoA → CoA + H+ + Hexanoyl-Glycine  (cytosol)
   Genes: GLYAT
   Evidence: PMID 500826, 8283379, 22133302, 8725270 Closed in the default model.

10. Formation of Suberyl-Glycine, EC 2.3.1.13
   glycine + Suberyl Coenzyme A → CoA + H+ + Suberyl-Glycine  (cytosol)
   Genes: GLYAT
   Evidence: PMID 2775902, 947635 Closed in the default model.

11. MAR03883, EC 4.3.1.17, 4.3.1.19
   serine → H+ + NH3 + pyruvate  (cytosol)
   Genes: SDS or SDSL or SRR
   Evidence: PMID 4433562 Closed in the default model.

12. MAR04198, EC 2.6.1.51
   pyruvate + serine → alanine + hydroxypyruvate  (cytosol)
   Genes: AGXT
   Evidence: PMID 10347152, 6469715

13. MAR04200, EC 4.3.1.17, 4.3.1.19
   serine → dehydroalanine + H2O  (cytosol)
   Genes: SDS or SDSL or SRR
   Evidence: PMID 4433562 Closed in the default model.

14. MAR03974, EC 4.3.1.17, 4.3.1.19
   dehydroalanine + H2O → H+ + NH3 + pyruvate  (cytosol)
   Genes: SDS or SDSL or SRR
   Evidence: PMID 15618015, 4156834 Closed in the default model.

15. MAR00460, EC 2.7.1.31
   ATP + glycerate → 3-phospho-D-glycerate + ADP + H+  (mitochondria)
   Genes: GLYCTK
   Evidence: PMID 16753811, 216417, 2537226, 6252205 Closed in the default model.

16. MAR03750, EC 2.3.1.13
   CoA + H+ + isobutyrylglycine → glycine + isobutyryl-CoA  (mitochondria)
   Genes: GLYAT or GLYATL2 or GLYATL1
   Evidence: PMID 3707752 Closed in the default model.

17. MAR03771, EC 2.3.1.13
   CoA + H+ + isovalerylglycine ⇌ glycine + isovaleryl-CoA  (mitochondria)
   Genes: GLYAT or GLYATL2 or GLYATL1
   Evidence: PMID 3707752

18. MAR03782, EC 2.3.1.13
   2-methylbutyryl-CoA + glycine → 2-methylbutyrylglycine + CoA + H+  (mitochondria)
   Genes: GLYAT or GLYATL2 or GLYATL1
   Evidence: PMID 3707752 Closed in the default model.

19. MAR03847, EC 2.3.1.29
   CoA + L-2-amino-3-oxobutanoic acid ⇌ acetyl-CoA + glycine  (mitochondria)
   Genes: GCAT

20. Acetylation of Glycine
   acetyl-CoA + glycine → CoA + H+ + Acetyl-Glycine  (mitochondria)
   Evidence: PMID 24816252

21. Acetylation of Threonine
   acetyl-CoA + threonine → CoA + H+ + Acetyl-Threonine  (mitochondria)
   Evidence: PMID 24816252 Closed in the default model.

22. Acetylation of Homoserine
   acetyl-CoA + homoserine → CoA + H+ + Acetylhomoserine  (mitochondria)
   Evidence: PMID 24816252 Closed in the default model.

23. MAR04742, EC 2.3.1.37
   glycine + H+ + succinyl-CoA → 5-aminolevulinate + CO2 + CoA  (mitochondria)
   Genes: ALAS1 or ALAS2 or CPNE7
   Evidence: PMID 7592562

24. MAR04792, EC 2.1.2.1
   5,10-methylene-THF + glycine + H2O ⇌ serine + THF  (mitochondria)
   Genes: SHMT2
   Evidence: PMID 10762066, 6821365, 8505317

25. MAR08434, EC 1.8.1.4, 2.1.2.10
   S-aminomethyldihydrolipoamide + THF → 5,10-methylene-THF + dihydrolipoamide + H+ + NH3  (mitochondria)
   Genes: DLD and GCSH and AMT and GLDC

26. MAR06409, EC 1.8.1.4, 2.1.2.10
   H+ + lipoamide + NADH ⇌ dihydrolipoamide + NAD+  (mitochondria)
   Genes: DLD and GCSH and AMT and GLDC
   Evidence: PMID 2643922

27. MAR08436, EC 1.8.1.4, 2.1.2.10
   S-aminomethyldihydrolipoylprotein + THF → 5,10-methylene-THF + dihydrolipoylprotein + H+ + NH3  (mitochondria)
   Genes: DLD and GCSH and AMT and GLDC

28. MAR08437, EC 1.8.1.4, 2.1.2.10
   H+ + lipoylprotein + NADH ⇌ dihydrolipoylprotein + NAD+  (mitochondria)
   Genes: DLD and GCSH and AMT and GLDC

29. MAR08433, EC 1.8.1.4, 2.1.2.10
   glycine + H+ + lipoamide → CO2 + S-aminomethyldihydrolipoamide  (mitochondria)
   Genes: DLD and GCSH and AMT and GLDC

30. MAR08435, EC 1.4.4.2
   glycine + H+ + lipoylprotein → CO2 + S-aminomethyldihydrolipoylprotein  (mitochondria)
   Genes: DLD and GCSH and AMT and GLDC

31. Formation of Propionyl-Glycine, EC 2.3.1.13
   glycine + propanoyl-CoA → CoA + H+ + Propionyl-Glycine  (mitochondria)
   Genes: GLYAT Closed in the default model.

32. Formation of Tiglylglycine, EC 2.3.1.13
   glycine + tiglyl-CoA → CoA + H+ + Tiglyl Glycine  (mitochondria)
   Genes: GLYAT Closed in the default model.

33. MAR03752, EC 1.3.8.5
   FADH2 + methacrylyl-CoA ⇌ FAD + isobutyryl-CoA  (mitochondria)
   Genes: ACADSB

34. MAR03772, EC 2.3.1.13
   3-methylcrotonoylglycine + CoA + H+ → 3-methylcrotonyl-CoA + glycine  (mitochondria)
   Genes: GLYAT or GLYATL2 or GLYATL1
   Evidence: PMID 657530, 11406611 Closed in the default model.

35. MAR03770, EC 1.3.8.5
   3-methylcrotonyl-CoA + FADH2 → FAD + isovaleryl-CoA  (mitochondria)
   Genes: ACADSB Closed in the default model.

36. MAR03784, EC 1.3.8.5
   2-methylbutyryl-CoA + FAD ⇌ FADH2 + tiglyl-CoA  (mitochondria)
   Genes: ACADSB

37. MAR03849, EC 1.5.3.1, 1.5.99.1
   H2O + O2 + sarcosine → formaldehyde + glycine + H2O2  (peroxisome)
   Genes: SARDH or PIPOX Closed in the default model.

38. MAR04789, EC 1.4.3.3
   glycine + H2O + O2 → glyoxalate + H+ + H2O2 + NH3  (peroxisome)
   Genes: DAO

39. MAR04791, EC 2.6.1.44
   alanine + glyoxalate → glycine + pyruvate  (peroxisome)
   Genes: AGXT Closed in the default model.

40. MAR04467, EC 2.6.1.51
   pyruvate + serine → alanine + hydroxypyruvate  (peroxisome)
   Genes: AGXT Closed in the default model.

41. MAR03852, EC 1.4.3.21
   aminoacetone + H2O + O2 → H+ + H2O2 + methylglyoxal + NH3  (cytosol)
   Genes: AOC3 Closed in the default model.

42. MAR03856, EC 1.1.1.79, 1.1.1.81
   H+ + methylglyoxal + NADH → D-lactaldehyde + NAD+  (cytosol)
   Genes: GRHPR Closed in the default model.

43. MAR03860
   H+ + L-2-amino-3-oxobutanoic acid → aminoacetone + CO2  (mitochondria)

44. MAR03939, EC 2.3.1.37
   2-amino-3-oxoadipate + CoA → glycine + succinyl-CoA  (mitochondria)
   Genes: ALAS1 or ALAS2 or CPNE7
   Evidence: PMID 7592562 Closed in the default model.

45. MAR04199, EC 3.5.1.14
   H2O + N-acetyl-L-alanine → acetate + alanine  (cytosol)
   Genes: ABHD14A-ACY1 or ACY1
   Evidence: PMID 9518469 Closed in the default model.

46. MAR04584, EC 2.7.3.2
   ATP + creatine ⇌ ADP + creatine-phosphate + H+  (cytosol)
   Genes: CKM or CKMT2 or CKB or CKMT1A or CKMT1B

47. MAR04696, EC 1.1.99.1
   choline + NAD+ → betaine_aldehyde + H+ + NADH  (cytosol)
   Genes: CHDH

48. MAR04697, EC 1.2.1.8
   betaine_aldehyde + H2O + NAD+ → betaine + 2 H+ + NADH  (cytosol)
   Genes: ALDH7A1
   Evidence: PMID 10505788, 7646513 Closed in the default model.

49. MAR04699, EC 2.1.1.5
   betaine + homocysteine → dimethylglycine + methionine  (cytosol)
   Genes: BHMT2 or BHMT Closed in the default model.

50. MAR04698, EC 1.2.1.8
   betaine_aldehyde + H2O + NADP+ → betaine + 2 H+ + NADPH  (cytosol)
   Genes: ALDH7A1
   Evidence: PMID 10505788, 7646513

51. MAR04788, EC 2.6.1.44
   alanine + glyoxalate → glycine + pyruvate  (mitochondria)
   Genes: AGXT2 or AGXT Closed in the default model.

52. MAR08439, EC 1.5.8.4
   dimethylglycine + FAD + H2O → FADH2 + formaldehyde + sarcosine  (mitochondria)
   Genes: DMGDH Closed in the default model.

53. MAR08441, EC 1.1.99.1
   choline + FAD → betaine_aldehyde + FADH2  (mitochondria)
   Genes: CHDH Closed in the default model.

54. MAR08440, EC 1.2.1.8
   betaine_aldehyde + H2O + NAD+ → betaine + 2 H+ + NADH  (mitochondria)
   Genes: ALDH7A1 Closed in the default model.

55. MAR09718, EC 2.7.1.39
   ATP + homoserine → ADP + H+ + O-phospho-L-homoserine  (cytosol)

56. MAR09486, EC 4.2.3.1
   H2O + O-phospho-L-homoserine → Pi + threonine  (cytosol)
   Genes: THNSL1

57. MAR04284
   threonine → acetaldehyde + glycine  (cytosol) Closed in the default model.

58. MAR04348, EC 4.3.1.19
   threonine → 2-oxobutyrate + H+ + NH3  (cytosol)
   Genes: SDS or SDSL Closed in the default model.

59. MAR08442, EC 1.2.7.2
   2-oxobutyrate + CoA + NAD+ → CO2 + NADH + propanoyl-CoA  (cytosol) Closed in the default model.

60. MAR05392, EC 6.3.2.17
   6 ATP + 6 glutamate + THF → 6 ADP + 6 H+ + 6 Pi + THF-hexaglutamate  (cytosol)
   Genes: FPGS
   Evidence: PMID 16859665, 2645826, 2695555, 7027025, 7142207

61. MAR05393, EC 3.4.19.9
   6 H2O + THF-hexaglutamate → 6 glutamate + THF  (cytosol)
   Genes: GGH
   Evidence: PMID 12909365, 16859665

62. MAR07702, EC 1.1.1.79, 1.1.1.81
   glyoxalate + H+ + NADPH ⇌ glycolate + NADP+  (cytosol)
   Genes: GRHPR

63. MAR07703, EC 1.1.3.15
   glycolate + O2 → glyoxalate + H2O2  (cytosol)
   Genes: HAO1 or HAO2 Closed in the default model.

Genes: GLYCTK, GLYAT, GLYATL2, GLYATL1, ACADSB, PHGDH, UBAC2, PSAT1, VPS29, PSPH, SHMT1, GCAT, SARDH, PIPOX, AOC3, GRHPR, SDS, SDSL, SRR, GNMT, ALAS1, ALAS2, CPNE7, AGXT, ABHD14A-ACY1, ACY1, GATM, CKM, CKMT2, CKB, CKMT1A, CKMT1B, CHDH, ALDH7A1, BHMT2, BHMT, PDPR, DMGDH, AGXT2, DAO, SHMT2, FPGS, GGH, DLD, GCSH, AMT, GLDC, HAO1, HAO2, THNSL1